Phenylpropanoid biosynthesis in Escherichia coli O157:H7 str. EDL933
Subsystem of Path2Models BMID000000141006, a genome-scale metabolic model of Escherichia coli O157:H7 str. EDL933. It holds 4 reactions and 3 genes.
The model assigns no subsystems; reactions are grouped by the KEGG pathway of their KEGG reaction, so a group may be only a fragment of its pathway. Arrows are two-way because the pipeline did not curate directions.

- 4-hydroxycinnamyl alcohol ⇌ p-hydroxyphenyl lignin in the intracellular. Donor:hydrogen-peroxide oxidoreductase (EC 1.11.1.21, 1.11.1.7), encoded by L7017 or Z5497.
- coniferol ⇌ guaiacyl lignin in the intracellular. Donor:hydrogen-peroxide oxidoreductase (EC 1.11.1.21, 1.11.1.7), encoded by L7017 or Z5497.
- sinapyl alcohol ⇌ syringal lignin in the intracellular. Donor:hydrogen-peroxide oxidoreductase (EC 1.11.1.21, 1.11.1.7), encoded by L7017 or Z5497.
- H2O + cis-beta-D-glucosyl-2-hydroxycinnamate ⇌ cis-2-coumarate + D-glucopyranose in the intracellular. beta-D-Glucosyl-2-coumarinate glucohydrolase (EC 3.2.1.21), encoded by Z3381.

Genes: L7017, Z5497, Z3381